Cardiolipin Biosynthesis CL(12:0/14:0/14:0/i-15:0) (SMP0189937, PW191629)

Organism: Homo sapiens
Category: Metabolite Pathway / Metabolic

Reactions among these elements
1. Dihydroxyacetone phosphate + NADH => Glycerol 3-phosphate + NAD; catalysed by Glycerol-3-phosphate dehydrogenase [NAD(+)], cytoplasmic (GPD1)
2. Lauroyl-CoA + Glycerol 3-phosphate => Coenzyme A + LysoPA(12:0/0:0); catalysed by Glycerol-3-phosphate acyltransferase (GPAM), glycerol-3-phosphate acyltransferase

Proteins
Glycerol-3-phosphate dehydrogenase [NAD(+)], cytoplasmic (GPD1, P21695); 1-Acyl-sn-glycerol-3-phosphate acyltransferase epsilon (AGPAT5, Q9NUQ2); Phosphatidate cytidylyltransferase 2 (CDS2, O95674); CDP-diacylglycerol--glycerol-3-phosphate 3-phosphatidyltransferase, mitochondrial (PGS1, Q32NB8); Phosphatidylglycerophosphatase and protein-tyrosine phosphatase 1 (PTPMT1, Q8WUK0); Cardiolipin synthase (CRLS1, Q9UJA2); Glycerol-3-phosphate acyltransferase

Genes in the diagram
GPAM

Metabolites
CDP-DG(12:0/14:0); Coenzyme A; Cytidine monophosphate; Cytidine triphosphate; Dihydroxyacetone phosphate; Glycerol 3-phosphate; Hydrogen Ion; Lauroyl-CoA; LysoPA(12:0/0:0); NAD; NADH; PA(12:0/14:0); PG(16:0/16:0); PGP(12:0/14:0); Phosphate; Pyrophosphate; Tetradecanoyl-CoA ; Water

Summary
Cardiolipin (CL) is an important component of the inner mitochondrial membrane where it constitutes about 20% of the total lipid composition. It is essential for the optimal function of numerous enzymes that are involved in mitochondrial energy metabolism (Wikipedia). Cardiolipin biosynthesis occurs mainly in the mitochondria, but there also exists an alternative synthesis route for CDP-diacylglycerol that takes place in the endoplasmic reticulum. This second route may supplement this pathway. All membrane-localized enzymes are coloured dark green in the image. First, dihydroxyacetone phosphate (or glycerone phosphate) from glycolysis is used by the cytosolic enzyme glycerol-3-phosphate dehydrogenase [NAD(+)] to synthesize sn-glycerol 3-phosphate. Second, the mitochondrial outer membrane enzyme glycerol-3-phosphate acyltransferase esterifies an acyl-group to the sn-1 position of sn-glycerol 3-phosphate to form 1-acyl-sn-glycerol 3-phosphate (lysophosphatidic acid or LPA). Third, the enzyme 1-acyl-sn-glycerol-3-phosphate acyltransferase converts LPA into phosphatidic acid (PA or 1,2-diacyl-sn-glycerol 3-phosphate) by esterifying an acyl-group to the sn-2 position of the glycerol backbone. PA is then transferred to the inner mitochondrial membrane to continue cardiolipin synthesis. Fourth, magnesium-dependent phosphatidate cytidylyltransferase catalyzes the conversion of PA into CDP-diacylglycerol. Fifth, CDP-diacylglycerol--glycerol-3-phosphate 3-phosphatidyltransferase synthesizes phosphatidylglycerophosphate (PGP). Sixth, phosphatidylglycerophosphatase and protein-tyrosine phosphatase dephosphorylates PGP to form phosphatidylglycerol (PG). Last, cardiolipin synthase catalyzes the synthesis of cardiolipin by transferring a phosphatidyl group from a second CDP-diacylglycerol to PG. It requires a divalent metal cation cofactor.

References
PMID 16678169, PMID 21173190, PMID 22409430, PMID 18238778, PMID 16460752, PMID 24549054, PMID 7772607, PMID 14702039, PMID 17974005